One subsystem of Path2Models BMID000000141633, a genome-scale metabolic model of Gloeobacter violaceus (strain PCC 7421): 4 reactions and 5 genes.
The model assigns no subsystems; reactions are grouped by the KEGG pathway of their KEGG reaction, so a group may be only a fragment of its pathway. Arrows are two-way because the pipeline did not curate directions.

1. 2-hydroxymuconate-semialdehyde formylhydrolase, EC 3.7.1.9
   2-Hydroxymuconate semialdehyde + H2O <-> H(+) + formate + 2-Hydroxy-2,4-pentadienoate  (intracellular)
   Genes: MetaCyc_GH9A_3096_MONOMER or MetaCyc_GH9A_3373_MONOMER or MetaCyc_GH9A_3883_MONOMER

2. 4-Oxalocrotonate carboxy-lyase, EC 4.1.1.77
   H(+) + (3E)-2-oxohex-3-enedioate <-> CO(2) + 2-Hydroxy-2,4-pentadienoate  (intracellular)

3. acetaldehyde:NAD+ oxidoreductase (CoA-acetylating), EC 1.2.1.10
   H(+) + NADH(2-) + acetyl-CoA(4-) <-> CoA + acetaldehyde + NAD(+)  (intracellular)
   Genes: MetaCyc_GH9A_1524_MONOMER or MetaCyc_GH9A_3898_MONOMER

4. 2-Hydroxymuconate semialdehyde:NAD+ 6-oxidoreductase, EC 1.2.1.-, 1.2.1.32, 1.2.1.85
   2-Hydroxymuconate semialdehyde + H2O + NAD(+) <-> H(+) + NADH(2-) + (3E)-2-oxohex-3-enedioate  (intracellular)

Genes: MetaCyc_GH9A_1524_MONOMER, MetaCyc_GH9A_3898_MONOMER, MetaCyc_GH9A_3096_MONOMER, MetaCyc_GH9A_3373_MONOMER, MetaCyc_GH9A_3883_MONOMER

Subsystem: Benzoate degradation